One subsystem of AGORA2 Treponema denticola ASLM, a genome-scale metabolic model of Treponema denticola ASLM, version 2.01: 27 reactions and 11 genes.

1. glucosamine-1-phosphate N-acetyltransferase, EC 2.3.1.157
   Acetyl-CoA + D-Glucosamine 1-phosphate -> N-Acetyl-D-glucosamine 1-phosphate + CoA + H+  (cytosol)

2. phosphoglucosamine mutase, EC 5.4.2.10
   D-Glucosamine 1-phosphate <-> D-Glucosamine 6-phosphate  (cytosol)
   Genes: HMPREF9729_RS08555 or HMPREF9729_RS00715

3. DTDP-4-Dehydrorhamnose 3, 5-Epimerase, EC 5.1.3.13
   dTDP-4-dehydro-6-deoxy-alpha-D-glucose(2-) -> dTDP-4-dehydro-6-deoxy-L-mannose(2-)  (cytosol)

4. myristoyl-lipoteichoic acid synthesis (n=24), linked, N-acetylglucosamine substituted, EC 2.7.8.-
   Myristoyllipoteichoic acid (n=24), linked, unsubstituted + 24 UDP-N-acetyl-alpha-D-glucosamine(2-) <-> 24 H+ + Myristoyllipoteichoic acid (n=24), linked, N-acetyl-D-glucosamine + 24 UDP  (cytosol)
   Genes: HMPREF9729_RS03770

5. palmitoyl-lipoteichoic acid synthesis (n=24), linked, N-acetylglucosamine substituted, EC 2.7.8.-
   Palmitoyllipoteichoic acid (n=24), linked, unsubstituted + 24 UDP-N-acetyl-alpha-D-glucosamine(2-) <-> 24 H+ + Palmitoyllipoteichoic acid (n=24), linked, N-acetyl-D-glucosamine + 24 UDP  (cytosol)
   Genes: HMPREF9729_RS03770

6. stearoyl-lipoteichoic acid synthesis (n=24), linked, N-acetylglucosamine substituted, EC 2.7.8.-
   Stearoyllipoteichoic acid (n=24), linked, unsubstituted + 24 UDP-N-acetyl-alpha-D-glucosamine(2-) <-> 24 H+ + Stearoyllipoteichoic acid (n=24), linked, N-acetyl-D-glucosamine + 24 UDP  (cytosol)
   Genes: HMPREF9729_RS03770

7. anteisopentadecanoyl-lipoteichoic acid synthesis (n=24), linked, N-acetylglucosamine substituted, EC 2.7.8.-
   Anteisopentadecanoyllipoteichoic acid (n=24), linked, unsubstituted + 24 UDP-N-acetyl-alpha-D-glucosamine(2-) <-> Anteisopentadecanoyllipoteichoic acid (n=24), linked, N-acetyl-D-glucosamine + 24 H+ + 24 UDP  (cytosol)
   Genes: HMPREF9729_RS03770

8. anteisoheptadecanoyl-lipoteichoic acid synthesis (n=24), linked, N-acetylglucosamine substituted, EC 2.7.8.-
   Anteisoheptadecanoyllipoteichoic acid (n=24), linked, unsubstituted + 24 UDP-N-acetyl-alpha-D-glucosamine(2-) <-> Anteisoheptadecanoyllipoteichoic acid (n=24), linked, N-acetyl-D-glucosamine + 24 H+ + 24 UDP  (cytosol)
   Genes: HMPREF9729_RS03770

9. isotetradecanoyl-lipoteichoic acid synthesis (n=24), linked, N-acetylglucosamine substituted, EC 2.7.8.-
   Isotetradecanoyllipoteichoic acid (n=24), linked, unsubstituted + 24 UDP-N-acetyl-alpha-D-glucosamine(2-) <-> 24 H+ + Isotetradecanoyllipoteichoic acid (n=24), linked, N-acetyl-D-glucosamine + 24 UDP  (cytosol)
   Genes: HMPREF9729_RS03770

10. isopentadecanoyl-lipoteichoic acid synthesis (n=24), linked, N-acetylglucosamine substituted, EC 2.7.8.-
   Isopentadecanoyllipoteichoic acid (n=24), linked, unsubstituted + 24 UDP-N-acetyl-alpha-D-glucosamine(2-) <-> 24 H+ + Isopentadecanoyllipoteichoic acid (n=24), linked, N-acetyl-D-glucosamine + 24 UDP  (cytosol)
   Genes: HMPREF9729_RS03770

11. isohexadecanoyl-lipoteichoic acid synthesis (n=24), linked, N-acetylglucosamine substituted, EC 2.7.8.-
   Isohexadecanoyllipoteichoic acid (n=24), linked, unsubstituted + 24 UDP-N-acetyl-alpha-D-glucosamine(2-) <-> 24 H+ + Isohexadecanoyllipoteichoic acid (n=24), linked, N-acetyl-D-glucosamine + 24 UDP  (cytosol)
   Genes: HMPREF9729_RS03770

12. isoheptadecanoyl-lipoteichoic acid synthesis (n=24), linked, N-acetylglucosamine substituted, EC 2.7.8.-
   Isoheptadecanoyllipoteichoic acid (n=24), linked, unsubstituted + 24 UDP-N-acetyl-alpha-D-glucosamine(2-) <-> 24 H+ + Isoheptadecanoyllipoteichoic acid (n=24), linked, N-acetyl-D-glucosamine + 24 UDP  (cytosol)
   Genes: HMPREF9729_RS03770

13. Teichoic acid D-alanine substituted export
   Peptidoglycan polymer (n-1 subunits) + Prenol-45n teichoic acid-alanine substituted <-> glycerol teichoic acid (n=45), linked, D-ala substituted + Undecaprenyl phosphate  (cytosol)
   Genes: unknown gene and HMPREF9729_RS10985

14. UDP-N-acetylglucosamine:undecaprenylphosphate N-acetylglucosamine -1-phosphate transferase, EC 2.7.8.33
   UDP-N-acetyl-alpha-D-glucosamine(2-) + Undecaprenyl phosphate -> UMP + Undecaprenyl diphospho N-acetyl-glucosamine  (cytosol)
   Genes: HMPREF9729_RS03770

15. phospho-N-acetylmuramoyl-pentapeptide-transferase (gamma-glutamate), EC 2.7.8.13
   UDP-N-acetylmuramoyl-L-alanyl-gamma-D-glutamyl-L-lysyl-D-alanyl-D-alanine + Undecaprenyl phosphate -> Undecaprenyl-diphospho-N-acetylmuramoyl-L-alanyl-gamma-D-glutamyl-L-lysyl-D-alanyl-D-alanine + UMP  (cytosol)
   Genes: HMPREF9729_RS01865

16. phospho-N-acetylmuramoyl-pentapeptide-transferase (meso-2,6-diaminopimelate), EC 2.7.8.13
   Undecaprenyl phosphate + UDP-N-acetylmuramoyl-L-alanyl-D-glutamyl-meso-2,6-diaminopimeloyl-D-alanyl-D-alanine -> Undecaprenyl-diphospho-N-acetylmuramoyl-L-alanyl-D-glutamyl-meso-2,6-diaminopimeloyl-D-alanyl-D-alanine + UMP  (cytosol)
   Genes: HMPREF9729_RS01865

17. UDP-N-acetylglucosamine-N-acetylmuramyl-(pentapeptide)pyrophosphoryl-undecaprenol N-acetylglucosamine transferase, EC 2.4.1.227
   UDP-N-acetyl-alpha-D-glucosamine(2-) + Undecaprenyl-diphospho-N-acetylmuramoyl-L-alanyl-D-glutamyl-meso-2,6-diaminopimeloyl-D-alanyl-D-alanine -> H+ + Undecaprenyl-diphospho-N-acetylmuramoyl-(N-acetylglucosamine)-L-ala-D-glu-meso-2,6-diaminopimeloyl-D-ala-D-ala + UDP  (cytosol)

18. Peptidoglycan subunit synthesis
   Peptidoglycan polymer (n-1 subunits) + H+ + Undecaprenyl-diphospho-N-acetylmuramoyl-(N-acetylglucosamine)-L-ala-D-glu-meso-2,6-diaminopimeloyl-D-ala-D-ala -> Peptidoglycan polymer (n subunits) + CO2 + Undecaprenyl diphosphate  (cytosol)
   Genes: HMPREF9729_RS12555

19. undecaprenyl-diphosphatase, EC 3.6.1.27
   H2O + Undecaprenyl diphosphate -> H+ + phosphate + Undecaprenyl phosphate  (cytosol)
   Genes: HMPREF9729_RS05140

20. Teichoic acid glucose substituted export
   Peptidoglycan polymer (n-1 subunits) + Prenol-45n teichoic acid-glucose substituted <-> glycerol teichoic acid (n=45), linked, glucose substituted + Undecaprenyl phosphate  (cytosol)
   Genes: HMPREF9729_RS10985 and unknown gene

21. Teichoic acid unsubstituted export
   Peptidoglycan polymer (n-1 subunits) + Prenol-45n teichoic acid <-> glycerol teichoic acid (n=45), linked, unsubstituted + Undecaprenyl phosphate  (cytosol)
   Genes: HMPREF9729_RS10985 and unknown gene

22. UDP-N-acetylenolpyruvoylglucosamine reductase, EC 1.1.1.158
   H+ + NADPH + UDP-N-acetyl-3-O-(1-carboxyvinyl)-D-glucosamine -> NADP+ + UDP-N-acetylmuramate  (cytosol)
   Genes: HMPREF9729_RS04750

23. UDP-N-acetylmuramoyl-L-alanine synthetase, EC 6.3.2.8
   L-alanine + ATP + UDP-N-acetylmuramate -> ADP + H+ + phosphate + UDP-N-acetylmuramoyl-L-alanine  (cytosol)
   Genes: HMPREF9729_RS09545

24. UDP-N-acetylmuramoyl-L-alanyl-D-glutamate synthetase, EC 6.3.2.9
   ATP + D-Glutamate + UDP-N-acetylmuramoyl-L-alanine -> ADP + H+ + phosphate + UDP-N-acetylmuramoyl-L-alanyl-D-glutamate  (cytosol)
   Genes: HMPREF9729_RS06345

25. UDP-N-acetylmuramoyl-L-alanyl-D-glutamyl-meso-2,6-diaminopimelate synthetase, EC 6.3.2.13
   meso-2,6-Diaminoheptanedioate + ATP + UDP-N-acetylmuramoyl-L-alanyl-D-glutamate -> ADP + H+ + phosphate + UDP-N-acetylmuramoyl-L-alanyl-D-gamma-glutamyl-meso-2,6-diaminopimelate  (cytosol)

26. UDP-N-acetylmuramoyl-L-alanyl-D-glutamyl-meso-2,6-diaminopimeloyl-D-alanyl-D-alanine synthetase, EC 6.3.2.15
   D-Alanyl-D-alanine + ATP + UDP-N-acetylmuramoyl-L-alanyl-D-gamma-glutamyl-meso-2,6-diaminopimelate -> ADP + H+ + phosphate + UDP-N-acetylmuramoyl-L-alanyl-D-glutamyl-meso-2,6-diaminopimeloyl-D-alanyl-D-alanine  (cytosol)

27. Undecaprenyl diphosphate synthase, EC 2.5.1.31
   Farnesyl diphosphate + 8 Isopentenyl diphosphate -> 8 Diphosphate + Undecaprenyl diphosphate  (cytosol)
   Genes: HMPREF9729_RS02270

Subsystem: Cell wall biosynthesis